A KEGG organism pathway
Organism: Rickettsia amblyommatis Ac37 (Prokaryotes > Bacteria > Alphaproteobacteria > Rickettsia)
Projected from a reference pathway through KEGG orthologs, so not all of it need apply to this organism.

Reaction sequence 1
1) Acetyl-CoA + Oxaloacetate <=> Citrate. Citrate + CoA <=> Acetyl-CoA + H2O + Oxaloacetate (R00351, EC 2.3.3.1). Catalysed by citrate synthase: gltA (AL573_00115).
2) Citrate => Isocitrate. Citrate <=> cis-Aconitate + H2O (R01325, EC 4.2.1.3). Catalysed by aconitate hydratase: AL573_07060. Then: Isocitrate <=> cis-Aconitate + H2O (R01900, EC 4.2.1.3). Catalysed by aconitate hydratase: AL573_07060. Alternatively: Citrate <=> Isocitrate (R01324, EC 4.2.1.3). Catalysed by aconitate hydratase: AL573_07060.
3) Isocitrate => 2-Oxoglutarate. Isocitrate + NADP+ <=> Oxalosuccinate + NADPH + H+ (R01899, EC 1.1.1.42). Catalysed by isocitrate dehydrogenase: AL573_02290. Then: Oxalosuccinate <=> 2-Oxoglutarate + CO2 (R00268, EC 1.1.1.42). Catalysed by isocitrate dehydrogenase: AL573_02290. Alternatively: Isocitrate + NADP+ <=> 2-Oxoglutarate + CO2 + NADPH + H+ (R00267, EC 1.1.1.42). Catalysed by isocitrate dehydrogenase: AL573_02290.
4) 2-Oxoglutarate + Enzyme N6-(lipoyl)lysine => [Dihydrolipoyllysine-residue succinyltransferase] S-succinyldihydrolipoyllysine. 2-Oxoglutarate + Thiamin diphosphate <=> 3-Carboxy-1-hydroxypropyl-ThPP + CO2 (R00621, EC 1.2.4.2). Catalysed by 2-oxoglutarate dehydrogenase E1 component: sucA (AL573_01695). Then: 3-Carboxy-1-hydroxypropyl-ThPP + Enzyme N6-(lipoyl)lysine <=> [Dihydrolipoyllysine-residue succinyltransferase] S-succinyldihydrolipoyllysine + Thiamin diphosphate (R03316, EC 1.2.4.2). Catalysed by 2-oxoglutarate dehydrogenase E1 component: sucA. Alternatively: 2-Oxoglutarate + Enzyme N6-(lipoyl)lysine <=> [Dihydrolipoyllysine-residue succinyltransferase] S-succinyldihydrolipoyllysine + CO2 (R01700, EC 1.2.4.2). Catalysed by 2-oxoglutarate dehydrogenase E1 component: sucA.
5) [Dihydrolipoyllysine-residue succinyltransferase] S-succinyldihydrolipoyllysine => Succinyl-CoA + Enzyme N6-(dihydrolipoyl)lysine. Succinyl-CoA + Enzyme N6-(dihydrolipoyl)lysine <=> CoA + [Dihydrolipoyllysine-residue succinyltransferase] S-succinyldihydrolipoyllysine (R02570, EC 2.3.1.61). Catalysed by 2-oxoglutarate dehydrogenase E2 component (dihydrolipoamide succinyltransferase): AL573_01690.
6) Enzyme N6-(dihydrolipoyl)lysine => Enzyme N6-(lipoyl)lysine. Enzyme N6-(dihydrolipoyl)lysine + NAD+ <=> Enzyme N6-(lipoyl)lysine + NADH + H+ (R07618, EC 1.8.1.4). Catalysed by dihydrolipoyl dehydrogenase: AL573_04980, AL573_07090.
7) Succinyl-CoA <=> Succinate. ATP + Succinate + CoA <=> ADP + Orthophosphate + Succinyl-CoA (R00405, EC 6.2.1.5). Catalysed by succinyl-CoA synthetase alpha subunit: AL573_03575; succinyl-CoA synthetase beta subunit: sucC (AL573_03580).
8) Succinate <=> Fumarate. Quinone + Succinate <=> Hydroquinone + Fumarate (R02164, EC 1.3.5.1). Catalysed by succinate dehydrogenase flavoprotein subunit: AL573_01350; succinate dehydrogenase iron-sulfur subunit: AL573_00860; succinate dehydrogenase cytochrome b subunit: AL573_01340; succinate dehydrogenase membrane anchor subunit: AL573_01345.
9) Fumarate <=> (S)-Malate. (S)-Malate <=> Fumarate + H2O (R01082, EC 4.2.1.2). Catalysed by fumarate hydratase, class II: AL573_06025.
10) (S)-Malate <=> Oxaloacetate. (S)-Malate + NAD+ <=> Oxaloacetate + NADH + H+ (R00342, EC 1.1.1.37). Catalysed by malate dehydrogenase: AL573_03215.

Reaction sequence 2
1) (S)-Malate <=> Pyruvate + CO2. (S)-Malate + NADP+ <=> Pyruvate + CO2 + NADPH + H+ (R00216, EC 1.1.1.40). Catalysed by malate dehydrogenase (oxaloacetate-decarboxylating)(NADP+): AL573_03165.
2) Pyruvate => Phosphoenolpyruvate. ATP + Pyruvate + Orthophosphate <=> AMP + Phosphoenolpyruvate + Diphosphate (R00206, EC 2.7.9.1). Catalysed by pyruvate, orthophosphate dikinase: AL573_03965.

Further reactions
  3-Hydroxypropionyl-CoA => Propenoyl-CoA. 3-Hydroxypropionyl-CoA <=> Propenoyl-CoA + H2O (R03045, EC 4.2.1.17). Catalysed by 3-hydroxyacyl-CoA dehydrogenase / enoyl-CoA hydratase / 3-hydroxybutyryl-CoA epimerase: AL573_04490.
  Propanoyl-CoA => (S)-Methylmalonyl-CoA. ATP + Propanoyl-CoA + HCO3- <=> ADP + Orthophosphate + (S)-Methylmalonyl-CoA (R01859, EC 6.4.1.3). Catalysed by propionyl-CoA carboxylase alpha subunit: AL573_05735; propionyl-CoA carboxylase beta subunit: AL573_05740.
  Crotonoyl-CoA <=> (S)-3-Hydroxybutanoyl-CoA. (S)-3-Hydroxybutanoyl-CoA <=> Crotonoyl-CoA + H2O (R03026, EC 4.2.1.17). Catalysed by 3-hydroxyacyl-CoA dehydrogenase / enoyl-CoA hydratase / 3-hydroxybutyryl-CoA epimerase: AL573_04490.
  (S)-3-Hydroxybutanoyl-CoA <=> Acetoacetyl-CoA. (S)-3-Hydroxybutanoyl-CoA + NAD+ <=> Acetoacetyl-CoA + NADH + H+ (R01975, EC 1.1.1.35). Catalysed by 3-hydroxyacyl-CoA dehydrogenase / enoyl-CoA hydratase / 3-hydroxybutyryl-CoA epimerase: AL573_04490.
  Acetoacetyl-CoA <=> Acetyl-CoA. 2 Acetyl-CoA <=> CoA + Acetoacetyl-CoA (R00238, EC 2.3.1.9). Catalysed by acetyl-CoA C-acetyltransferase: AL573_06595.
  D-Ribose 5-phosphate <=> D-Ribulose 5-phosphate (R01056, EC 5.3.1.6). Catalysed by ribose 5-phosphate isomerase B: AL573_02610.
  Glycine => L-Serine. 5,10-Methylenetetrahydrofolate + Glycine + H2O <=> Tetrahydrofolate + L-Serine (R00945, EC 2.1.2.1). Catalysed by glycine hydroxymethyltransferase: glyA (AL573_06640).
  Glycine => Ammonia. Glycine + Tetrahydrofolate + NAD+ <=> 5,10-Methylenetetrahydrofolate + Ammonia + CO2 + NADH + H+ (R01221, EC 1.4.1.27). Catalysed by dihydrolipoyl dehydrogenase: AL573_04980, AL573_07090.
  10-Formyltetrahydrofolate => 5,10-Methenyltetrahydrofolate. 5,10-Methenyltetrahydrofolate + H2O <=> 10-Formyltetrahydrofolate + H+ (R01655, EC 3.5.4.9). Catalysed by methylenetetrahydrofolate dehydrogenase (NADP+) / methenyltetrahydrofolate cyclohydrolase: AL573_03780.
  5,10-Methenyltetrahydrofolate => 5,10-Methylenetetrahydrofolate. 5,10-Methylenetetrahydrofolate + NADP+ <=> 5,10-Methenyltetrahydrofolate + NADPH (R01220, EC 1.5.1.5). Catalysed by methylenetetrahydrofolate dehydrogenase (NADP+) / methenyltetrahydrofolate cyclohydrolase: AL573_03780.
  Dihydrolipoylprotein => Lipoylprotein. Dihydrolipoylprotein + NAD+ <=> Lipoylprotein + NADH + H+ (R03815, EC 1.8.1.4). Catalysed by dihydrolipoyl dehydrogenase: AL573_04980, AL573_07090.
  D-Ribose 5-phosphate <=> 5-Phospho-alpha-D-ribose 1-diphosphate. ATP + D-Ribose 5-phosphate <=> AMP + 5-Phospho-alpha-D-ribose 1-diphosphate (R01049, EC 2.7.6.1). Catalysed by ribose-phosphate pyrophosphokinase: AL573_01105.
  Pyruvate => Acetyl-CoA. Pyruvate + CoA + NAD+ <=> Acetyl-CoA + CO2 + NADH + H+ (R00209, EC 1.2.1.104). Catalysed by pyruvate dehydrogenase E1 component subunit alpha: AL573_02265; pyruvate dehydrogenase E1 component subunit beta: AL573_02270; dihydrolipoyl dehydrogenase: AL573_04980, AL573_07090; pyruvate dehydrogenase E2 component (dihydrolipoyllysine-residue acetyltransferase): AL573_04070.
  2-Oxoglutarate => Succinyl-CoA. 2-Oxoglutarate + CoA + NAD+ <=> Succinyl-CoA + CO2 + NADH + H+ (R08549, EC 1.2.1.105). Catalysed by 2-oxoglutarate dehydrogenase E1 component: sucA; dihydrolipoyl dehydrogenase: AL573_04980, AL573_07090; 2-oxoglutarate dehydrogenase E2 component (dihydrolipoamide succinyltransferase): AL573_01690.

Name of this pathway: Carbon metabolism - Rickettsia amblyommatis Ac37
KEGG pathway rab01200
Class: Pathway map

Modules complete in this genome
  Citrate cycle, first carbon oxidation, oxaloacetate => 2-oxoglutarate (M00010)
  Citrate cycle, second carbon oxidation, 2-oxoglutarate => oxaloacetate (M00011)
  PRPP biosynthesis, ribose-5P => PRPP (M00005)
  Citrate cycle (TCA cycle, Krebs cycle) (M00009)
  Pyruvate oxidation, pyruvate => acetyl-CoA (M00307)
  CAM (Crassulacean acid metabolism), light (M00169)
